One subsystem of Enterococcus faecalis (RamanLab/Metabolic-Modelling-of-the-ISS-Microbiome), a genome-scale metabolic model of Enterococcus faecalis: 9 reactions and 8 genes.
The model file names no subsystems; reactions are grouped by the subsystem or pathway that their identifiers have in BiGG, VMH, KEGG or MetaCyc, so a group may be only a fragment of its pathway.

reaction | equation | compartment | EC | gene rule | PMID
CoA:apo-[acyl-carrier-protein] pantetheinephosphotransferase | CoA + apo-ACP <-> Adenosine 3-5-bisphosphate + ACP | cytosol | 2.7.8.7, 2.7.8.- | EA81_RS02080 | -
ATP:pantothenate 4'-phosphotransferase | ATP + PAN -> ADP + H+ + 4-phosphopantothenate | cytosol | 2.7.1.33 | EA81_RS13075 | -
(R)-4'-Phosphopantothenate:L-cysteine ligase | CTP + L-Cysteine + 4-phosphopantothenate -> PPi + CMP + 2 H+ + (R)-4'-Phosphopantothenoyl-L-cysteine | cytosol | 6.3.2.5 | EA81_RS09520 | -
N-[(R)-4'-Phosphopantothenoyl]-L-cysteine carboxy-lyase | H+ + (R)-4'-Phosphopantothenoyl-L-cysteine -> CO2 + Phosphopantetheine | cytosol | 4.1.1.36 | EA81_RS09525 | -
ATP:pantetheine-4'-phosphate adenylyltransferase | ATP + Phosphopantetheine -> PPi + Dephospho-CoA | cytosol | 2.7.7.3 | EA81_RS08730 | -
ATP:dephospho-CoA 3'-phosphotransferase | ATP + Dephospho-CoA -> ADP + CoA + H+ | cytosol | 2.7.1.24 | EA81_RS02235 | -
(R)-4'-Phosphopantothenate:L-cysteine ligase | ATP + L-Cysteine + 4-phosphopantothenate -> PPi + AMP + 2 H+ + (R)-4'-Phosphopantothenoyl-L-cysteine | cytosol | 6.3.2.51, 6.3.2.5 | EA81_RS09520 | -
(R)-Pantoate:NADP+ 2-oxidoreductase | NADP + Pantoate <-> NADPH + H+ + 2-Dehydropantoate | cytosol | 1.1.1.169 | EA81_RS06255 and EA81_RS08700 | -
ATP:pantothenate 4'-phosphotransferase | ATP + Pantetheine -> ADP + H+ + Phosphopantetheine | cytosol | 2.7.1.33, 2.7.1.34 | EA81_RS13075 | -

Subsystem: Pantothenate and CoA biosynthesis